Threonine Biosynthesis (PW410125)

Organism: Desulfovibrio desulfuricans DSM 642
Category: Metabolic
Propagated by homology from PW000817

Description:
The biosynthesis of threonine starts with oxalacetic acid interacting with an L-glutamic acid through an aspartate aminotransferase resulting in a oxoglutaric acid and an L-aspartic acid. The latter compound is then phosphorylated by an ATP driven Aspartate kinase resulting in an a release of an ADP and an L-aspartyl-4-phosphate. L-aspartyl-4-phosphate then interacts with a hydrogen ion through an NADPH driven aspartate semialdehyde dehydrogenase resulting in the release of a phosphate, an NADP and a L-aspartate-semialdehyde. The latter compound interacts with a hydrogen ion through a NADPH driven aspartate kinase / homoserine dehydrogenase resulting in the release of an NADP and a L-homoserine. L-homoserine is phosphorylated through an ATP driven homoserine kinase resulting in the release of an ADP, a hydrogen ion and a O-phosphohomoserine. O-phosphohomoserine then interacts with a water molecule and threonine synthase resulting in the release of a phosphate and an L-threonine.